One subsystem of Phenylobacterium-zucineum (paromita98/RECONSTRUCTION-OF-GENOME-SCALE-METABOLIC-MODEL), a genome-scale metabolic model of Phenylobacterium zucineum: 13 reactions and 3 genes.

1. S-adenosyl-L-methionine:3-hexaprenyl-4,5-dihydroxylate O-methyltransferase, EC 2.1.1.114
   S-Adenosyl-L-methionine + 3-Hexaprenyl-4,5-dihydroxybenzoate ⇌ H+ + S-Adenosyl-homocysteine + 3-Hexaprenyl-4-hydroxy-5-methoxybenzoate  (cytosol)
   Genes: NC_011144_1_929582_930325

2. S-adenosyl-L-methionine:2-nonaprenyl-3-methyl-5-hydroxy-6-methoxy-1,4-benzoquinone 3-O-methyltransferase, EC 2.1.1.64
   S-Adenosyl-L-methionine + 3-Demethylubiquinone-9 ⇌ S-Adenosyl-homocysteine + Ubiquinone-9  (cytosol)
   Genes: NC_011144_1_929576_930322

3. 5-demethylubiquinone-8 methyltransferase, EC 2.1.1.64
   S-Adenosyl-L-methionine + 2-Octaprenyl-3-methyl-5-hydroxy-6-methoxy-1,4-benzoquinol ⇌ H+ + S-Adenosyl-homocysteine + Ubiquinol-8  (cytosol)
   Genes: NC_011144_1_929576_930322

4. 3-demethylubiquinone-9 3-o-methyltransferase, EC 2.1.1.64
   S-Adenosyl-L-methionine + 2-Octaprenyl-3-methyl-5-hydroxy-6-methoxy-1,4-benzoquinone ⇌ H+ + S-Adenosyl-homocysteine + Ubiquinone-8  (cytosol)
   Genes: NC_011144_1_929576_930322

5. S-adenosyl-L-methionine:2-hexaprenyl-3-methyl-5-hydroxy-6-methoxy-1,4-benzoquinone 3-O-methyltransferase, EC 2.1.1.114
   S-Adenosyl-L-methionine + 2-Hexaprenyl-3-methyl-5-hydroxy-6-methoxy-1,4-benzoquinone ⇌ S-Adenosyl-homocysteine + Ubiquinone-6  (cytosol)
   Genes: NC_011144_1_929582_930325

6. S-adenosyl-L-methionine:3-Polyprenyl-4,5-dihydroxylate5-O-methyltransferase, EC 2.1.1.114
   S-Adenosyl-L-methionine + 3-Polyprenyl-4,5-dihydroxybenzoate ⇌ H+ + S-Adenosyl-homocysteine + 3-Polyprenyl-4-hydroxy-5-methoxybenzoate  (cytosol)
   Genes: NC_011144_1_929582_930325

7. R08781, EC 2.1.1.64
   S-Adenosyl-L-methionine + 2-Polyprenyl-3-methyl-5-hydroxy-6-methoxy-1,4-benzoquinone ⇌ H+ + S-Adenosyl-homocysteine + Q  (cytosol)
   Genes: NC_011144_1_929576_930322

8. rxn03391, EC 2.1.1.201
   S-Adenosyl-L-methionine + 2-Hexaprenyl-6-methoxy-1,4-benzoquinone → H+ + S-Adenosyl-homocysteine + 2-Hexaprenyl-3-methyl-6-methoxy-1,4-benzoquinone  (cytosol)
   Genes: NC_011144_1_3879274_3878531

9. rxn03397_c0, EC 2.1.1.201
   S-Adenosyl-L-methionine + 2-Octaprenyl-6-methoxy-1,4-benzoquinone → H+ + S-Adenosyl-homocysteine + 2-Octaprenyl-3-methyl-6-methoxy-1,4-benzoquinone  (cytosol)
   Genes: NC_011144_1_3879274_3878531

10. rxn03894, EC 2.5.1.39
   4-Hydroxybenzoate + all-trans-Hexaprenyl diphosphate → H+ + PPi + 3-Hexaprenyl-4-hydroxybenzoate  (cytosol)

11. solanesyl-diphosphate:4-hydroxybenzoate nonaprenyltransferase, EC 2.5.1.39
   4-Hydroxybenzoate + Solanesyl diphosphate → H+ + PPi + Nonaprenyl-4-hydroxybenzoate  (cytosol)

12. 2-Octaprenyl-6-methoxy-benzoquinol methylase, EC 2.1.1.201
   S-Adenosyl-L-methionine + 2-Octaprenyl-6-methoxy-1,4-benzoquinol → H+ + S-Adenosyl-homocysteine + 2-Octaprenyl3-methyl-6-methoxy- 1,4-benzoquinol  (cytosol)
   Genes: NC_011144_1_3879274_3878531

13. R08774, EC 2.1.1.201
   S-Adenosyl-L-methionine + 2-Polyprenyl-6-methoxy-1,4-benzoquinone → H+ + S-Adenosyl-homocysteine + 2-Polyprenyl-3-methyl-6-methoxy-1,4-benzoquinone  (cytosol)
   Genes: NC_011144_1_3879274_3878531

Genes: NC_011144_1_929582_930325, NC_011144_1_3879274_3878531, NC_011144_1_929576_930322

Subsystem: ubiquinol-8 biosynthesis (eukaryotic)